One subsystem of Escherichia_coli_W3110_SEED_model (yw595/SEED), a genome-scale metabolic model of Escherichia coli str. K-12 substr. W3110: 4 reactions and 4 genes.

- L-Threonine <-> Glycine + Acetaldehyde in the cytosol. L-Threonine acetaldehyde-lyase (EC 4.1.2.5), encoded by peg.837.
- Acetyl-CoA + Glycine <-> CoA + L-2-Amino-acetoacetate in the cytosol. Succinyl-CoA:glycine C-succinyl-transferase(decarboxylating) (EC 2.3.1.37), encoded by peg.3510.
- NAD + L-Threonine <-> NADH + H+ + L-2-Amino-acetoacetate in the cytosol. L-Threonine:NAD+ oxidoreductase (EC 1.1.1.103), encoded by peg.3511.
- H2O + O2 + Aminoacetone -> NH3 + H2O2 + 2-Oxopropanal in the cytosol. Aminoacetone:oxygen oxidoreductase(deaminating)(flavin-containing) (EC 1.4.3.4), encoded by peg.1349.

Genes: peg.837, peg.1349, peg.3510, peg.3511

Subsystem: Threonine degradation